# Fatty acid metabolism - Embiotoca jacksoni (black perch) (part 2 of 2)
KEGG pathway eja01212
Organism: Embiotoca jacksoni (black perch) (Eukaryotes > Animals > Fishes > other Teleostei)
Projected from a reference pathway through KEGG orthologs, so not all of it need apply to this organism.

[beta-Oxidation (module M00087, complete in this genome)]
Step 24: 3-Oxohexanoyl-CoA <=> Butanoyl-CoA + Acetyl-CoA. Acetyl-CoA + Butanoyl-CoA <=> CoA + 3-Oxohexanoyl-CoA (R01177, EC 2.3.1.16, 2.3.1.9). Catalysed by acetyl-CoA C-acetyltransferase: acat1 (138196742), acat2 (138203355); acetyl-CoA acyltransferase 2: acaa2; acetyl-CoA acyltransferase: hadhb; acetyl-CoA acyltransferase 1: acaa1.
Step 25: Butanoyl-CoA <=> Crotonoyl-CoA. Butanoyl-CoA + FAD <=> FADH2 + Crotonoyl-CoA (R01175, EC 1.3.3.6, 1.3.8.1, 1.3.8.7). Catalysed by acyl-CoA oxidase: acox1, acox3; butyryl-CoA dehydrogenase: acads; acyl-CoA dehydrogenase: acadm; short-chain 2-methylacyl-CoA dehydrogenase: acadsb.
Step 26: Crotonoyl-CoA <=> (S)-3-Hydroxybutanoyl-CoA. (S)-3-Hydroxybutanoyl-CoA <=> Crotonoyl-CoA + H2O (R03026, EC 4.2.1.17). Catalysed by enoyl-CoA hydratase: echs1; enoyl-CoA hydratase / 3-hydroxyacyl-CoA dehydrogenase / 3,2-trans-enoyl-CoA isomerase: ehhadh; enoyl-CoA hydratase / long-chain 3-hydroxyacyl-CoA dehydrogenase: hadhab.
Step 27: (S)-3-Hydroxybutanoyl-CoA <=> Acetoacetyl-CoA. (S)-3-Hydroxybutanoyl-CoA + NAD+ <=> Acetoacetyl-CoA + NADH + H+ (R01975, EC 1.1.1.35). Catalysed by 3-hydroxyacyl-CoA dehydrogenase: hadh; enoyl-CoA hydratase / 3-hydroxyacyl-CoA dehydrogenase / 3,2-trans-enoyl-CoA isomerase: ehhadh.
Step 28: Acetoacetyl-CoA <=> Acetyl-CoA. 2 Acetyl-CoA <=> CoA + Acetoacetyl-CoA (R00238, EC 2.3.1.16, 2.3.1.9). Catalysed by acetyl-CoA C-acetyltransferase: acat1, acat2; acetyl-CoA acyltransferase 2: acaa2; acetyl-CoA acyltransferase: hadhb; acetyl-CoA acyltransferase 1: acaa1.

[Fatty acid elongation in mitochondria (module M00085, complete in this genome)]
Step 1: Acyl-CoA + Acetyl-CoA => 3-Oxoacyl-CoA. Acyl-CoA + Acetyl-CoA <=> CoA + 3-Oxoacyl-CoA (R00391, EC 2.3.1.16). Catalysed by acetyl-CoA acyltransferase 2: acaa2; acetyl-CoA acyltransferase: hadhb.
Step 2: 3-Oxoacyl-CoA => (3S)-3-Hydroxyacyl-CoA. (3S)-3-Hydroxyacyl-CoA + NAD+ <=> 3-Oxoacyl-CoA + NADH + H+ (R01778, EC 1.1.1.211, 1.1.1.35). Catalysed by 3-hydroxyacyl-CoA dehydrogenase: hadh; enoyl-CoA hydratase / long-chain 3-hydroxyacyl-CoA dehydrogenase: hadhab.
Step 3: (3S)-3-Hydroxyacyl-CoA => trans-2,3-Dehydroacyl-CoA. (3S)-3-Hydroxyacyl-CoA <=> trans-2,3-Dehydroacyl-CoA + H2O (R02685, EC 4.2.1.17). Catalysed by enoyl-CoA hydratase: echs1; enoyl-CoA hydratase / long-chain 3-hydroxyacyl-CoA dehydrogenase: hadhab.
Step 4: trans-2,3-Dehydroacyl-CoA => Acyl-CoA. Acyl-CoA + NADP+ <=> trans-2,3-Dehydroacyl-CoA + NADPH + H+ (R07162, EC 1.3.1.38). Catalysed by mitochondrial enoyl-[acyl-carrier protein] reductase / trans-2-enoyl-CoA reductase: mecr.
Step 5: From the substrate of step 1: Butanoyl-CoA + Acetyl-CoA <=> 3-Oxohexanoyl-CoA. Reaction R01177 (acat1, acat2, acaa2, hadhb, acaa1), as in step 24 of module M00087.
Step 6: 3-Oxohexanoyl-CoA <=> (S)-Hydroxyhexanoyl-CoA. Reaction R04748 (hadh, ehhadh, hadhab), as in step 23 of module M00087.
Step 7: (S)-Hydroxyhexanoyl-CoA <=> trans-Hex-2-enoyl-CoA. Reaction R04749 (echs1, ehhadh, hadhab), as in step 22 of module M00087.
Step 8: trans-Hex-2-enoyl-CoA => Hexanoyl-CoA. trans-Hex-2-enoyl-CoA + NADPH + H+ <=> Hexanoyl-CoA + NADP+ (R06985, EC 1.3.1.38). Catalysed by mitochondrial enoyl-[acyl-carrier protein] reductase / trans-2-enoyl-CoA reductase: mecr.
Step 9: Hexanoyl-CoA + Acetyl-CoA <=> 3-Oxooctanoyl-CoA. Reaction R04747 (acaa2, hadhb, acaa1), as in step 20 of module M00087.
Step 10: 3-Oxooctanoyl-CoA <=> (S)-3-Hydroxyoctanoyl-CoA. Reaction R04745 (hadh, ehhadh, hadhab), as in step 19 of module M00087.
Step 11: (S)-3-Hydroxyoctanoyl-CoA <=> trans-Oct-2-enoyl-CoA. Reaction R04746 (echs1, ehhadh, hadhab), as in step 18 of module M00087.
Step 12: trans-Oct-2-enoyl-CoA => Octanoyl-CoA. Octanoyl-CoA + NADP+ <=> trans-Oct-2-enoyl-CoA + NADPH + H+ (R03776, EC 1.3.1.38). Catalysed by mitochondrial enoyl-[acyl-carrier protein] reductase / trans-2-enoyl-CoA reductase: mecr.
Step 13: Octanoyl-CoA + Acetyl-CoA <=> 3-Oxodecanoyl-CoA. Reaction R03778 (acaa2, hadhb, acaa1), as in step 16 of module M00087.
Step 14: 3-Oxodecanoyl-CoA <=> (S)-Hydroxydecanoyl-CoA. Reaction R04743 (hadh, ehhadh, hadhab), as in step 15 of module M00087.
Step 15: (S)-Hydroxydecanoyl-CoA <=> trans-Dec-2-enoyl-CoA. Reaction R04744 (echs1, ehhadh, hadhab), as in step 14 of module M00087.
Step 16: trans-Dec-2-enoyl-CoA => Decanoyl-CoA. Decanoyl-CoA + NADP+ <=> trans-Dec-2-enoyl-CoA + NADPH + H+ (R04753, EC 1.3.1.38). Catalysed by mitochondrial enoyl-[acyl-carrier protein] reductase / trans-2-enoyl-CoA reductase: mecr.
Step 17: Decanoyl-CoA + Acetyl-CoA <=> 3-Oxododecanoyl-CoA. Reaction R04742 (acaa2, hadhb, acaa1), as in step 12 of module M00087.
Step 18: 3-Oxododecanoyl-CoA <=> (S)-3-Hydroxydodecanoyl-CoA. Reaction R04741 (hadh, ehhadh, hadhab), as in step 11 of module M00087.
Step 19: (S)-3-Hydroxydodecanoyl-CoA <=> 2-trans-Dodecenoyl-CoA. Reaction R04170 (echs1, ehhadh, hadhab), as in step 10 of module M00087.
Step 20: 2-trans-Dodecenoyl-CoA => Lauroyl-CoA. Lauroyl-CoA + NADP+ <=> 2-trans-Dodecenoyl-CoA + NADPH + H+ (R03856, EC 1.3.1.38). Catalysed by mitochondrial enoyl-[acyl-carrier protein] reductase / trans-2-enoyl-CoA reductase: mecr.
Step 21: Lauroyl-CoA + Acetyl-CoA <=> 3-Oxotetradecanoyl-CoA. Reaction R03858 (acaa2, hadhb, acaa1), as in step 8 of module M00087.
Step 22: 3-Oxotetradecanoyl-CoA <=> (S)-3-Hydroxytetradecanoyl-CoA. Reaction R04739 (hadh, ehhadh, hadhab), as in step 7 of module M00087.
Step 23: (S)-3-Hydroxytetradecanoyl-CoA <=> trans-Tetradec-2-enoyl-CoA. Reaction R04740 (echs1, ehhadh, hadhab), as in step 6 of module M00087.
Step 24: trans-Tetradec-2-enoyl-CoA => Tetradecanoyl-CoA. Tetradecanoyl-CoA + NADP+ <=> trans-Tetradec-2-enoyl-CoA + NADPH + H+ (R03989, EC 1.3.1.38). Catalysed by mitochondrial enoyl-[acyl-carrier protein] reductase / trans-2-enoyl-CoA reductase: mecr.
Step 25: Tetradecanoyl-CoA + Acetyl-CoA <=> 3-Oxopalmitoyl-CoA. Reaction R03991 (acaa2, hadhb, acaa1), as in step 4 of module M00087.
Step 26: 3-Oxopalmitoyl-CoA <=> (S)-3-Hydroxyhexadecanoyl-CoA. Reaction R04737 (hadh, ehhadh, hadhab), as in step 3 of module M00087.
Step 27: (S)-3-Hydroxyhexadecanoyl-CoA <=> trans-Hexadec-2-enoyl-CoA. Reaction R04738 (echs1, ehhadh, hadhab), as in step 2 of module M00087.
Step 28: trans-Hexadec-2-enoyl-CoA => Palmitoyl-CoA. Palmitoyl-CoA + NADP+ <=> trans-Hexadec-2-enoyl-CoA + NADPH + H+ (R01278, EC 1.3.1.38). Catalysed by mitochondrial enoyl-[acyl-carrier protein] reductase / trans-2-enoyl-CoA reductase: mecr.

[beta-Oxidation, peroxisome, VLCFA (module M00861, complete in this genome)]
Step 1: (6Z,9Z,12Z,15Z,18Z,21Z)-Tetracosahexaenoyl-CoA => (2E,6Z,9Z,12Z,15Z,18Z,21Z)-Tetracosaheptaenoyl-CoA. (6Z,9Z,12Z,15Z,18Z,21Z)-Tetracosahexaenoyl-CoA + Oxygen <=> (2E,6Z,9Z,12Z,15Z,18Z,21Z)-Tetracosaheptaenoyl-CoA + Hydrogen peroxide (R07934, EC 1.3.3.6). Catalysed by acyl-CoA oxidase: acox1, acox3.
Step 2: (2E,6Z,9Z,12Z,15Z,18Z,21Z)-Tetracosaheptaenoyl-CoA => (3R,6Z,9Z,12Z,15Z,18Z,21Z)-3-Hydroxytetracosahexaenoyl-CoA. (3R,6Z,9Z,12Z,15Z,18Z,21Z)-3-Hydroxytetracosahexaenoyl-CoA <=> (2E,6Z,9Z,12Z,15Z,18Z,21Z)-Tetracosaheptaenoyl-CoA + H2O (R07935, EC 4.2.1.119). Catalysed by (3R)-3-hydroxyacyl-CoA dehydrogenase / 3a,7a,12a-trihydroxy-5b-cholest-24-enoyl-CoA hydratase / enoyl-CoA hydratase 2: hsd17b4 (138191572).
Step 3: (3R,6Z,9Z,12Z,15Z,18Z,21Z)-3-Hydroxytetracosahexaenoyl-CoA => (6Z,9Z,12Z,15Z,18Z,21Z)-3-Oxotetracosahexaenoyl-CoA. (3R,6Z,9Z,12Z,15Z,18Z,21Z)-3-Hydroxytetracosahexaenoyl-CoA + NAD+ <=> (6Z,9Z,12Z,15Z,18Z,21Z)-3-Oxotetracosahexaenoyl-CoA + NADH + H+ (R07936, EC 1.1.1.-). Catalysed by (3R)-3-hydroxyacyl-CoA dehydrogenase / 3a,7a,12a-trihydroxy-5b-cholest-24-enoyl-CoA hydratase / enoyl-CoA hydratase 2: hsd17b4.
Step 4: (6Z,9Z,12Z,15Z,18Z,21Z)-3-Oxotetracosahexaenoyl-CoA => (4Z,7Z,10Z,13Z,16Z,19Z)-Docosahexaenoyl-CoA. (4Z,7Z,10Z,13Z,16Z,19Z)-Docosahexaenoyl-CoA + Acetyl-CoA <=> CoA + (6Z,9Z,12Z,15Z,18Z,21Z)-3-Oxotetracosahexaenoyl-CoA (R07937, EC 2.3.1.16, 2.3.1.176). Catalysed by acetyl-CoA acyltransferase 1: acaa1; sterol carrier protein 2: scp2a (138207358).
Step 5: New starting compound: (6Z,9Z,12Z,15Z,18Z)-Tetracosapentaenoyl-CoA => (2E,6Z,9Z,12Z,15Z,18Z)-Tetracosahexaenoyl-CoA. (6Z,9Z,12Z,15Z,18Z)-Tetracosapentaenoyl-CoA + Oxygen <=> (2E,6Z,9Z,12Z,15Z,18Z)-Tetracosahexaenoyl-CoA + Hydrogen peroxide (R07950, EC 1.3.3.6). Catalysed by acyl-CoA oxidase: acox1, acox3.
Step 6: (2E,6Z,9Z,12Z,15Z,18Z)-Tetracosahexaenoyl-CoA => (3R,6Z,9Z,12Z,15Z,18Z)-3-Hydroxytetracosapentaenoyl-CoA. (3R,6Z,9Z,12Z,15Z,18Z)-3-Hydroxytetracosapentaenoyl-CoA <=> (2E,6Z,9Z,12Z,15Z,18Z)-Tetracosahexaenoyl-CoA + H2O (R07951, EC 4.2.1.119). Catalysed by (3R)-3-hydroxyacyl-CoA dehydrogenase / 3a,7a,12a-trihydroxy-5b-cholest-24-enoyl-CoA hydratase / enoyl-CoA hydratase 2: hsd17b4.
Step 7: (3R,6Z,9Z,12Z,15Z,18Z)-3-Hydroxytetracosapentaenoyl-CoA => (6Z,9Z,12Z,15Z,18Z)-3-Oxotetracosapentaenoyl-CoA. (3R,6Z,9Z,12Z,15Z,18Z)-3-Hydroxytetracosapentaenoyl-CoA + NAD+ <=> (6Z,9Z,12Z,15Z,18Z)-3-Oxotetracosapentaenoyl-CoA + NADH + H+ (R07952, EC 1.1.1.-). Catalysed by (3R)-3-hydroxyacyl-CoA dehydrogenase / 3a,7a,12a-trihydroxy-5b-cholest-24-enoyl-CoA hydratase / enoyl-CoA hydratase 2: hsd17b4.
Step 8: (6Z,9Z,12Z,15Z,18Z)-3-Oxotetracosapentaenoyl-CoA => (4Z,7Z,10Z,13Z,16Z)-Docosapentaenoyl-CoA. (4Z,7Z,10Z,13Z,16Z)-Docosapentaenoyl-CoA + Acetyl-CoA <=> CoA + (6Z,9Z,12Z,15Z,18Z)-3-Oxotetracosapentaenoyl-CoA (R07953, EC 2.3.1.16, 2.3.1.176). Catalysed by acetyl-CoA acyltransferase 1: acaa1; sterol carrier protein 2: scp2a.

[Fatty acid biosynthesis, initiation (module M00082, complete in this genome)]
Step 1: Acetyl-CoA => Malonyl-CoA. ATP + Acetyl-CoA + HCO3- <=> ADP + Orthophosphate + Malonyl-CoA (R00742, EC 6.4.1.2). Catalysed by acetyl-CoA carboxylase / biotin carboxylase 1: acaca (138196606).
Step 2: Malonyl-CoA => Malonyl-[acyl-carrier protein]. Malonyl-CoA + Acyl-carrier protein <=> CoA + Malonyl-[acyl-carrier protein] (R01626, EC 2.3.1.39, 2.3.1.85). Catalysed by [acyl-carrier-protein] S-malonyltransferase: mcat (138207592); fatty acid synthase, animal type: fasn.
Step 3: From the substrate of step 1: Acetyl-CoA => Acetyl-[acyl-carrier protein]. Acetyl-CoA + Acyl-carrier protein <=> CoA + Acetyl-[acyl-carrier protein] (R01624, EC 2.3.1.85). Catalysed by fatty acid synthase, animal type: fasn.
Step 4: Acetyl-[acyl-carrier protein] + Malonyl-[acyl-carrier protein] => Acetoacetyl-[acp]. Reaction R04355 (fasn, oxsm), as in step 1 of module M00083.

[Further reactions]
Hexadecanoic acid => Palmitoyl-CoA. ATP + Hexadecanoic acid + CoA <=> AMP + Palmitoyl-CoA + Diphosphate (R01280, EC 6.2.1.3). Catalysed by long-chain-fatty-acid---CoA ligase: acsl6 (138196172), acsl3a (138197015), acsl3b (138202891), acsl5 (138204510), acsl1a (138208910), acsl4a (138211160), 138211510, acsl2 (138215768); long-chain-fatty-acid---CoA ligase: acsbg2 (138200493), acsbg1 (138206741), 138215853.
Hexadecanoyl-[acp] => Hexadecanoic acid. Hexadecanoyl-[acp] + H2O <=> Acyl-carrier protein + Hexadecanoic acid (R01706, EC 2.3.1.85). Catalysed by fatty acid synthase, animal type: fasn.
Hexadecanoyl-[acp] => 3-Oxostearoyl-[acp]. Hexadecanoyl-[acp] + Malonyl-[acyl-carrier protein] <=> 3-Oxostearoyl-[acp] + Acyl-carrier protein + CO2 (R07762, EC 2.3.1.179, 2.3.1.199). Catalysed by 3-oxoacyl-[acyl-carrier-protein] synthase II: oxsm; elongation of very long chain fatty acids protein 6: 138204658, elovl6 (138211326).
Palmitoyl-CoA => Hexadecanoic acid. Palmitoyl-CoA + H2O <=> CoA + Hexadecanoic acid (R01274, EC 3.1.2.22). Catalysed by palmitoyl-protein thioesterase: ppt1 (138214282), ppt2b (138214505), 138214552.
Palmitoyl-CoA => 3-Oxostearoyl-CoA. Malonyl-CoA + Palmitoyl-CoA <=> 3-Oxostearoyl-CoA + CoA + CO2 (R07758, EC 2.3.1.199). Catalysed by elongation of very long chain fatty acids protein 6: 138204658, elovl6.
3-Oxostearoyl-CoA => 3-Hydroxyoctadecanoyl-CoA. 3-Oxostearoyl-CoA + NADPH + H+ <=> 3-Hydroxyoctadecanoyl-CoA + NADP+ (R07759, EC 1.1.1.330). Catalysed by 17beta-estradiol 17-dehydrogenase / very-long-chain 3-oxoacyl-CoA reductase: hsd20b2 (138196522), hsd17b12a (138206505), hsd17b12b (138207990).
3-Hydroxyoctadecanoyl-CoA => (2E)-Octadecenoyl-CoA. 3-Hydroxyoctadecanoyl-CoA <=> (2E)-Octadecenoyl-CoA + H2O (R07760, EC 4.2.1.134). Catalysed by very-long-chain (3R)-3-hydroxyacyl-CoA dehydratase: hacd2 (138201479), hacd1 (138204364), hacd3 (138206535), 138207989, hacd4 (138215647).
(2E)-Octadecenoyl-CoA => Stearoyl-CoA. (2E)-Octadecenoyl-CoA + NADPH + H+ <=> Stearoyl-CoA + NADP+ (R07761, EC 1.3.1.93). Catalysed by very-long-chain enoyl-CoA reductase: tecra (138197909), tecrl2a (138199352), tecrb (138209696).
Links Stearoyl-CoA and Oleoyl-CoA. Stearoyl-CoA + 2 Ferrocytochrome b5 + Oxygen + 2 H+ <=> Oleoyl-CoA + 2 Ferricytochrome b5 + 2 H2O (R02222, EC 1.14.19.1). Catalysed by stearoyl-CoA desaturase (Delta-9 desaturase): scdb (138195311), scd (138201870).
Linoleoyl-CoA => gamma-Linolenoyl-CoA. Linoleoyl-CoA + 2 Ferrocytochrome b5 + Oxygen + 2 H+ <=> gamma-Linolenoyl-CoA + 2 Ferricytochrome b5 + 2 H2O (R03814, EC 1.14.19.3). Catalysed by acyl-CoA 6-desaturase (Delta-6 desaturase): fads2 (138206737).
(9Z,12Z,15Z)-Octadecatrienoyl-CoA => (6Z,9Z,12Z,15Z)-Octadecatetraenoyl-CoA. (9Z,12Z,15Z)-Octadecatrienoyl-CoA + 2 Ferrocytochrome b5 + Oxygen + 2 H+ <=> (6Z,9Z,12Z,15Z)-Octadecatetraenoyl-CoA + 2 Ferricytochrome b5 + 2 H2O (R07933, EC 1.14.19.3). Catalysed by acyl-CoA 6-desaturase (Delta-6 desaturase): fads2.
Oleoyl-CoA => (6Z,9Z)-Octadecadienoyl-CoA. Oleoyl-CoA + 2 Ferrocytochrome b5 + Oxygen + 2 H+ <=> (6Z,9Z)-Octadecadienoyl-CoA + 2 Ferricytochrome b5 + 2 H2O (R12167, EC 1.14.19.3). Catalysed by acyl-CoA 6-desaturase (Delta-6 desaturase): fads2.
L-Palmitoylcarnitine => Palmitoyl-CoA. Palmitoyl-CoA + L-Carnitine <=> CoA + L-Palmitoylcarnitine (R01923, EC 2.3.1.21). Catalysed by carnitine O-palmitoyltransferase 1, liver isoform: 138202032, cpt1ab (138205788), cpt1b (138206019), cpt1a2b (138215236); carnitine O-palmitoyltransferase 2: cpt2 (138199060).
(9Z,12Z,15Z,18Z,21Z)-Tetracosapentaenoyl-CoA => (6Z,9Z,12Z,15Z,18Z,21Z)-Tetracosahexaenoyl-CoA. (9Z,12Z,15Z,18Z,21Z)-Tetracosapentaenoyl-CoA + 2 Ferrocytochrome b5 + Oxygen + 2 H+ <=> (6Z,9Z,12Z,15Z,18Z,21Z)-Tetracosahexaenoyl-CoA + 2 Ferricytochrome b5 + 2 H2O (R11110, EC 1.14.19.3). Catalysed by acyl-CoA 6-desaturase (Delta-6 desaturase): fads2.
(9Z,12Z,15Z,18Z)-Tetracosatetraenoyl-CoA => (6Z,9Z,12Z,15Z,18Z)-Tetracosapentaenoyl-CoA. (9Z,12Z,15Z,18Z)-Tetracosatetraenoyl-CoA + 2 Ferrocytochrome b5 + Oxygen + 2 H+ <=> (6Z,9Z,12Z,15Z,18Z)-Tetracosapentaenoyl-CoA + 2 Ferricytochrome b5 + 2 H2O (R11111, EC 1.14.19.3). Catalysed by acyl-CoA 6-desaturase (Delta-6 desaturase): fads2.
Icosenoyl-CoA => (8Z,11Z)-Icosadienoyl-CoA. Icosenoyl-CoA + 2 Ferrocytochrome b5 + Oxygen + 2 H+ <=> (8Z,11Z)-Icosadienoyl-CoA + 2 Ferricytochrome b5 + 2 H2O (R12168, EC 1.14.19.3). Catalysed by acyl-CoA 6-desaturase (Delta-6 desaturase): fads2.
(11Z,14Z,17Z)-Icosatrienoyl-CoA => (8Z,11Z,14Z,17Z)-Icosatetraenoyl-CoA. (11Z,14Z,17Z)-Icosatrienoyl-CoA + 2 Ferrocytochrome b5 + Oxygen + 2 H+ <=> (8Z,11Z,14Z,17Z)-Icosatetraenoyl-CoA + 2 Ferricytochrome b5 + 2 H2O (R12170, EC 1.14.19.3). Catalysed by acyl-CoA 6-desaturase (Delta-6 desaturase): fads2.
(11Z,14Z)-Icosadienoyl-CoA => 8,11,14-Eicosatrienoyl-CoA. (11Z,14Z)-Icosadienoyl-CoA + 2 Ferrocytochrome b5 + Oxygen + 2 H+ <=> 8,11,14-Eicosatrienoyl-CoA + 2 Ferricytochrome b5 + 2 H2O (R12171, EC 1.14.19.3). Catalysed by acyl-CoA 6-desaturase (Delta-6 desaturase): fads2.
Malonate => Malonyl-CoA. ATP + Malonate + CoA <=> AMP + Diphosphate + Malonyl-CoA (R12300, EC 6.2.1.76, 6.2.1.-). Catalysed by malonyl-CoA/methylmalonyl-CoA synthetase: acsf3 (138213326).

[Other genes on the map]
elovl5 (138195428): (RefSeq) very long chain fatty acid elongase 5 isoform X1 [K10244; EC 2.3.1.199]
elovl1b (138198749): (RefSeq) elongation of very long chain fatty acids protein 1b [K10247; EC 2.3.1.199]
elovl1a (138202949): (RefSeq) elongation of very long chain fatty acids protein 1a [K10247; EC 2.3.1.199]
elovl4a (138194487): (RefSeq) elongation of very long chain fatty acids protein 4a [K10249; EC 2.3.1.199]
elovl8b (138198707): (RefSeq) ELOVL fatty acid elongase 8b [K10249; EC 2.3.1.199]
138203497: very long chain fatty acid elongase 4-like [K10249; EC 2.3.1.199]
138207308: very long chain fatty acid elongase 4-like [K10249; EC 2.3.1.199]
138207402: very long chain fatty acid elongase 4-like [K10249; EC 2.3.1.199]
elovl7a (138191591): (RefSeq) elongation of very long chain fatty acids protein 7a [K10250; EC 2.3.1.199]
hsd17b8 (138209945): (RefSeq) (3R)-3-hydroxyacyl-CoA dehydrogenase isoform X1 [K13370; EC 1.1.1.62, 1.1.1.239]

[Modules complete in this genome]
beta-Oxidation, acyl-CoA synthesis (M00086)
Fatty acid elongation in endoplasmic reticulum (M00415)
Fatty acid biosynthesis, initiation (M00082)
Fatty acid biosynthesis, elongation (M00083)
Fatty acid elongation in mitochondria (M00085)
beta-Oxidation (M00087)
beta-Oxidation, peroxisome, VLCFA (M00861)
Fatty acid biosynthesis in mitochondria, animals (M00873)
